Oxidative phosphorylation - Chlamydia trachomatis L2b/Canada2
KEGG pathway ctln00190
Organism: Chlamydia trachomatis L2b/Canada2 (Prokaryotes > Bacteria > Chlamydiota > Chlamydia)
Projected from a reference pathway through KEGG orthologs, so not all of it need apply to this organism.
Class: Metabolism > Energy metabolism

## Reactions
- Succinate + Quinone => Fumarate + Hydroquinone. Quinone + Succinate <=> Hydroquinone + Fumarate (R02164, EC 1.3.5.1). Catalysed by succinate dehydrogenase flavoprotein subunit: L2BCAN2_00620; succinate dehydrogenase iron-sulfur subunit: L2BCAN2_00619; succinate dehydrogenase cytochrome b subunit: L2BCAN2_00621.

## Other genes on the map
- L2BCAN2_00014: cytochrome bd-II oxidase subunit 1 [K00425; EC 7.1.1.7]
- L2BCAN2_00015: cytochrome bd-II oxidase subunit 2 [K00426; EC 7.1.1.7]
- L2BCAN2_00314: V-type ATP synthase subunit A [K02117; EC 7.1.2.2, 7.2.2.1]
- L2BCAN2_00313: V-type ATP synthase subunit B [K02118]
- L2BCAN2_00312: V-type ATP synthase subunit D [K02120]
- L2BCAN2_00316: V-type ATP synthase subunit E [K02121]
- L2BCAN2_00311: V-type ATP synthase subunit I [K02123]
- L2BCAN2_00310: V-type ATP synthase subunit K [K02124]
- L2BCAN2_00819: inorganic pyrophosphatase [K01507; EC 3.6.1.1]
